Pathway: Biosynthesis of secondary metabolites - Methanosarcina flavescens (part 2 of 2)
KEGG pathway mfz01110
Organism: Methanosarcina flavescens (Prokaryotes > Archaea > Methanobacteriota > Methanosarcina)
The steps and any description are KEGG's general ones. This genome's genes are matched to them by orthology.

Further reactions
- trans,trans-Farnesyl diphosphate <=> all-trans-Octaprenyl diphosphate. trans,trans-Farnesyl diphosphate + 5 Isopentenyl diphosphate <=> all-trans-Octaprenyl diphosphate + 5 Diphosphate (R09248, EC 2.5.1.90). Catalysed by octaprenyl-diphosphate synthase: AOB57_004430.
- Acetate <=> Acetyl-CoA. ATP + Acetate + CoA <=> AMP + Diphosphate + Acetyl-CoA (R00235, EC 6.2.1.1). Catalysed by acetyl-CoA synthetase: AOB57_012365.
- cis-beta-D-Glucosyl-2-hydroxycinnamate <=> cis-2-Hydroxycinnamate. cis-beta-D-Glucosyl-2-hydroxycinnamate + H2O <=> cis-2-Hydroxycinnamate + D-Glucose (R04998, EC 3.2.1.21). Catalysed by beta-glucosidase: AOB57_011300.
- L-Aspartate <=> Oxaloacetate. L-Aspartate + 2-Oxoglutarate <=> Oxaloacetate + L-Glutamate (R00355, EC 2.6.1.1). Catalysed by aspartate aminotransferase: AOB57_002400, AOB57_012315.
- Glycerone phosphate <=> sn-Glycerol 1-phosphate. sn-Glycerol 1-phosphate + NAD+ <=> Glycerone phosphate + NADH + H+ (R05679, EC 1.1.1.261). Catalysed by glycerol-1-phosphate dehydrogenase [NAD(P)+]: AOB57_003295.
- sn-Glycerol 1-phosphate <=> 3-(O-Geranylgeranyl)-sn-glycerol 1-phosphate. Geranylgeranyl diphosphate + sn-Glycerol 1-phosphate <=> Diphosphate + 3-(O-Geranylgeranyl)-sn-glycerol 1-phosphate (R04158, EC 2.5.1.41). Catalysed by phosphoglycerol geranylgeranyltransferase: AOB57_006815.
- 3-(O-Geranylgeranyl)-sn-glycerol 1-phosphate <=> 2,3-Bis-(O-geranylgeranyl)-sn-glycerol 1-phosphate. Geranylgeranyl diphosphate + 3-(O-Geranylgeranyl)-sn-glycerol 1-phosphate <=> Diphosphate + 2,3-Bis-(O-geranylgeranyl)-sn-glycerol 1-phosphate (R04520, EC 2.5.1.42). Catalysed by geranylgeranylglycerol-phosphate geranylgeranyltransferase: AOB57_005810.
- 2,3-Bis-(O-geranylgeranyl)-sn-glycerol 1-phosphate <=> CDP-2,3-bis-(O-geranylgeranyl)-sn-glycerol. CTP + 2,3-Bis-(O-geranylgeranyl)-sn-glycerol 1-phosphate <=> Diphosphate + CDP-2,3-bis-(O-geranylgeranyl)-sn-glycerol (R08966, EC 2.7.7.67). Catalysed by CDP-2,3-bis-(O-geranylgeranyl)-sn-glycerol synthase: AOB57_001935.
- CDP-2,3-bis-(O-geranylgeranyl)-sn-glycerol <=> 2,3-Bis-(O-geranylgeranyl)-sn-glycero-1-phospho-L-serine. CDP-2,3-bis-(O-geranylgeranyl)-sn-glycerol + L-Serine <=> CMP + 2,3-Bis-(O-geranylgeranyl)-sn-glycero-1-phospho-L-serine (R10255, EC 2.7.8.38). Catalysed by archaetidylserine synthase: AOB57_008805.
- 2,3-Bis-(O-geranylgeranyl)-sn-glycerol 1-phosphate <=> 2,3-Bis-(O-phytanyl)-sn-glycerol 1-phosphate. 2,3-Bis-(O-phytanyl)-sn-glycerol 1-phosphate + 8 NAD+ <=> 2,3-Bis-(O-geranylgeranyl)-sn-glycerol 1-phosphate + 8 NADH + 8 H+ (R10325, EC 1.3.1.101). Catalysed by digeranylgeranylglycerophospholipid reductase: AOB57_000445, AOB57_001340, AOB57_003910, AOB57_007820.
- 2,3-Bis-(O-geranylgeranyl)-sn-glycerol 1-phosphate <=> 2,3-Bis-(O-phytanyl)-sn-glycerol 1-phosphate. 2,3-Bis-(O-phytanyl)-sn-glycerol 1-phosphate + 8 NADP+ <=> 2,3-Bis-(O-geranylgeranyl)-sn-glycerol 1-phosphate + 8 NADPH + 8 H+ (R10326, EC 1.3.1.101). Catalysed by digeranylgeranylglycerophospholipid reductase: AOB57_000445, AOB57_001340, AOB57_003910, AOB57_007820.
- 2,3-Bis-(O-geranylgeranyl)-sn-glycerol 1-phosphate <=> 2,3-Bis-(O-phytanyl)-sn-glycerol 1-phosphate. 2,3-Bis-(O-phytanyl)-sn-glycerol 1-phosphate + Acceptor <=> 2,3-Bis-(O-geranylgeranyl)-sn-glycerol 1-phosphate + Reduced acceptor (R10331, EC 1.3.7.11). Catalysed by digeranylgeranylglycerophospholipid reductase: AOB57_000445, AOB57_001340, AOB57_003910, AOB57_007820.
- Glycerone phosphate <=> sn-Glycerol 1-phosphate. sn-Glycerol 1-phosphate + NADP+ <=> Glycerone phosphate + NADPH + H+ (R05680, EC 1.1.1.261). Catalysed by glycerol-1-phosphate dehydrogenase [NAD(P)+]: AOB57_003295.
- Pyruvate <=> Phosphoenolpyruvate. ATP + Pyruvate + H2O <=> AMP + Phosphoenolpyruvate + Orthophosphate (R00199, EC 2.7.9.2). Catalysed by pyruvate, water dikinase: AOB57_001540.
- Pyruvate <=> Phosphoenolpyruvate. ATP + Pyruvate <=> ADP + Phosphoenolpyruvate (R00200, EC 2.7.1.40). Catalysed by pyruvate kinase: pyk (AOB57_003895).
- Pyruvate <=> Acetyl-CoA. 2 Reduced ferredoxin + Acetyl-CoA + CO2 + 2 H+ <=> 2 Oxidized ferredoxin + Pyruvate + CoA (R01196, EC 1.2.7.1, 1.2.7.11). Catalysed by pyruvate ferredoxin oxidoreductase alpha subunit: porA (AOB57_008490); pyruvate ferredoxin oxidoreductase beta subunit: AOB57_008485, AOB57_012690; pyruvate ferredoxin oxidoreductase delta subunit: AOB57_008495; pyruvate ferredoxin oxidoreductase gamma subunit: AOB57_008500; 2-oxoglutarate/2-oxoacid ferredoxin oxidoreductase subunit alpha: AOB57_002715; 2-oxoglutarate/2-oxoacid ferredoxin oxidoreductase subunit beta: AOB57_002720.
- 4-Coumarate <=> 4-Hydroxystyrene. 4-Coumarate <=> 4-Hydroxystyrene + CO2 (R02952, EC 4.1.1.102). Catalysed by flavin prenyltransferase: AOB57_005960.
- L-Tyrosine <=> 3-(4-Hydroxyphenyl)pyruvate. L-Tyrosine + 2-Oxoglutarate <=> 3-(4-Hydroxyphenyl)pyruvate + L-Glutamate (R00734, EC 2.6.1.1, 2.6.1.9). Catalysed by aspartate aminotransferase: AOB57_002400, AOB57_012315; histidinol-phosphate aminotransferase: AOB57_008815.
- L-Tyrosine <=> Tyramine. L-Tyrosine <=> Tyramine + CO2 (R00736, EC 4.1.1.25). Catalysed by tyrosine decarboxylase / aspartate 1-decarboxylase: mfnA.
- Menaquinone <=> Menaquinol. Menaquinone + H+ + NADH <=> Menaquinol + NAD+ (R02964, EC 1.6.5.2). Catalysed by NAD(P)H dehydrogenase (quinone): AOB57_009315; NAD(P)H dehydrogenase (quinone): wrbA (AOB57_003010).
- Phylloquinol <=> Phylloquinone. Phylloquinone + NADH + H+ <=> Phylloquinol + NAD+ (R03816, EC 1.6.5.2). Catalysed by NAD(P)H dehydrogenase (quinone): AOB57_009315; NAD(P)H dehydrogenase (quinone): wrbA.
- 2-Oxoglutarate <=> (R)-2-Hydroxybutane-1,2,4-tricarboxylate. Acetyl-CoA + H2O + 2-Oxoglutarate <=> (R)-2-Hydroxybutane-1,2,4-tricarboxylate + CoA (R00271, EC 2.3.3.14). Catalysed by methanogen homocitrate synthase: aksA (AOB57_000055).
- (R)-2-Hydroxybutane-1,2,4-tricarboxylate <=> (Z)-But-1-ene-1,2,4-tricarboxylate. (R)-2-Hydroxybutane-1,2,4-tricarboxylate <=> (Z)-But-1-ene-1,2,4-tricarboxylate + H2O (R03444, EC 4.2.1.114). Catalysed by methanogen homoaconitase large subunit: AOB57_002735; methanogen homoaconitase small subunit: AOB57_003550.
- 2-Oxoglutarate <=> Succinyl-CoA. 2 Reduced ferredoxin + Succinyl-CoA + CO2 + 2 H+ <=> 2 Oxidized ferredoxin + 2-Oxoglutarate + CoA (R01197, EC 1.2.7.11, 1.2.7.3). Catalysed by 2-oxoglutarate/2-oxoacid ferredoxin oxidoreductase subunit alpha: AOB57_002715; 2-oxoglutarate/2-oxoacid ferredoxin oxidoreductase subunit beta: AOB57_002720.
- L-Glutamate <=> 2-Oxoglutarate. 2 L-Glutamate + NADP+ <=> L-Glutamine + 2-Oxoglutarate + NADPH + H+ (R00114, EC 1.4.1.13). Catalysed by glutamate synthase (NADPH) small chain: gltA (AOB57_003625).
- L-Glutamate <=> L-Glutamyl 5-phosphate. ATP + L-Glutamate <=> ADP + L-Glutamyl 5-phosphate (R00239, EC 2.7.2.11). Catalysed by glutamate 5-kinase: proB (AOB57_006275).
- L-Glutamate <=> N-Acetyl-L-glutamate. Acetyl-CoA + L-Glutamate <=> CoA + N-Acetyl-L-glutamate (R00259, EC 2.3.1.1). Catalysed by amino-acid N-acetyltransferase: AOB57_007185, AOB57_009545; glutamate N-acetyltransferase / amino-acid N-acetyltransferase: argJ (AOB57_011170).
- N-Acetyl-L-glutamate <=> N-Acetyl-L-glutamate 5-phosphate. ATP + N-Acetyl-L-glutamate <=> ADP + N-Acetyl-L-glutamate 5-phosphate (R02649, EC 2.7.2.8). Catalysed by acetylglutamate kinase: argB (AOB57_007415).
- Uroporphyrinogen I <=> Coproporphyrinogen I. Uroporphyrinogen I <=> Coproporphyrinogen I + 4 CO2 (R04972, EC 4.1.1.37). Catalysed by uroporphyrinogen decarboxylase: AOB57_009940.
- Protoporphyrin <=> Magnesium protoporphyrin. ATP + Protoporphyrin + Magnesium cation + H2O <=> ADP + Orthophosphate + Magnesium protoporphyrin + 2 H+ (R03877, EC 6.6.1.1). Catalysed by magnesium chelatase subunit D: AOB57_010015.
- 3-Phospho-D-glycerate <=> 3-Phospho-D-glyceroyl phosphate. ATP + 3-Phospho-D-glycerate <=> ADP + 3-Phospho-D-glyceroyl phosphate (R01512, EC 2.7.2.3). Catalysed by phosphoglycerate kinase: pgk (AOB57_011230).
- 3-Phospho-D-glycerate <=> 3-Phosphonooxypyruvate. 3-Phospho-D-glycerate + NAD+ <=> 3-Phosphonooxypyruvate + NADH + H+ (R01513, EC 1.1.1.95). Catalysed by D-3-phosphoglycerate dehydrogenase / 2-oxoglutarate reductase: AOB57_005425.
- L-Serine <=> O-Phospho-L-serine. O-Phospho-L-serine + H2O <=> L-Serine + Orthophosphate (R00582, EC 3.1.3.3). Catalysed by phosphoserine phosphatase: serB (AOB57_007805).
- 2-(2'-Methylthio)ethylmalic acid <=> 3-(2'-Methylthio)ethylmalic acid (R08620, EC 4.2.1.170). Catalysed by 3-isopropylmalate/(R)-2-methylmalate dehydratase large subunit: AOB57_012340.
- 2-Oxo-5-methylthiopentanoic acid <=> Homomethionine. 2-Oxo-5-methylthiopentanoic acid + L-Amino acid <=> Homomethionine + 2-Oxo acid (R08622, EC 2.6.1.-). Catalysed by branched-chain amino acid aminotransferase: ilvE.
- L-Homocysteine <=> L-Methionine. 5-Methyltetrahydropteroyltri-L-glutamate + L-Homocysteine <=> Tetrahydropteroyltri-L-glutamate + L-Methionine (R04405, EC 2.1.1.14). Catalysed by 5-methyltetrahydropteroyltriglutamate--homocysteine methyltransferase: AOB57_008540, AOB57_008545.
- 2-Phospho-D-glycerate <=> Phosphoenolpyruvate. 2-Phospho-D-glycerate <=> Phosphoenolpyruvate + H2O (R00658, EC 4.2.1.11). Catalysed by enolase 1/2/3: AOB57_013320.
- 2-Phospho-D-glycerate <=> 3-Phospho-D-glycerate (R01518, EC 5.4.2.11, 5.4.2.12). Catalysed by 2,3-bisphosphoglycerate-dependent phosphoglycerate mutase: AOB57_014175; 2,3-bisphosphoglycerate-independent phosphoglycerate mutase: AOB57_006655; 2,3-bisphosphoglycerate-independent phosphoglycerate mutase: AOB57_008870.
- Ammonia <=> L-Glutamine. L-Glutamine + H2O <=> L-Glutamate + Ammonia (R00256, EC 3.5.1.2, 6.3.5.5). Catalysed by carbamoyl-phosphate synthase large subunit: AOB57_000290; carbamoyl-phosphate synthase small subunit: AOB57_000295; phosphoribosylformylglycinamidine synthase subunit PurQ / glutaminase: purQ (AOB57_012395).
- L-Proline <=> (S)-1-Pyrroline-5-carboxylate. L-Proline + NAD+ <=> (S)-1-Pyrroline-5-carboxylate + NADH + H+ (R01248, EC 1.5.1.2). Catalysed by pyrroline-5-carboxylate reductase: proC (AOB57_006270).
- L-Proline <=> (S)-1-Pyrroline-5-carboxylate. L-Proline + NADP+ <=> (S)-1-Pyrroline-5-carboxylate + NADPH + H+ (R01251, EC 1.5.1.2). Catalysed by pyrroline-5-carboxylate reductase: proC.
- ADP <=> ATP. ATP + H2O <=> ADP + Orthophosphate (R00086, EC 3.6.1.15). Catalysed by nucleoside-triphosphatase: AOB57_014130.
- Phosphatidylserine <=> Phosphatidylethanolamine. Phosphatidylserine <=> Phosphatidylethanolamine + CO2 (R02055, EC 4.1.1.65). Catalysed by phosphatidylserine decarboxylase: AOB57_008800.
- ADP <=> ATP. ATP + NDP <=> ADP + Nucleoside triphosphate (R00331, EC 2.7.4.6). Catalysed by nucleoside-diphosphate kinase: AOB57_012090.
- L-Glutamate 5-semialdehyde <=> L-Glutamyl 5-phosphate. L-Glutamate 5-semialdehyde + Orthophosphate + NADP+ <=> L-Glutamyl 5-phosphate + NADPH + H+ (R03313, EC 1.2.1.41). Catalysed by glutamate-5-semialdehyde dehydrogenase: AOB57_006280.
- N-Acetyl-L-glutamate 5-semialdehyde <=> N-Acetyl-L-glutamate 5-phosphate. N-Acetyl-L-glutamate 5-semialdehyde + Orthophosphate + NADP+ <=> N-Acetyl-L-glutamate 5-phosphate + NADPH + H+ (R03443, EC 1.2.1.38). Catalysed by N-acetyl-gamma-glutamyl-phosphate reductase: AOB57_011180.
- L-Ornithine <=> Putrescine. L-Ornithine <=> Putrescine + CO2 (R00670, EC 4.1.1.17). Catalysed by ornithine decarboxylase: AOB57_014250.
- D-Fructose 1,6-bisphosphate <=> Glycerone phosphate + D-Glyceraldehyde 3-phosphate (R01068, EC 4.1.2.13). Catalysed by fructose-bisphosphate aldolase / 6-deoxy-5-ketofructose 1-phosphate synthase: AOB57_003890; fructose-bisphosphate aldolase / 2-amino-3,7-dideoxy-D-threo-hept-6-ulosonate synthase: AOB57_005170, AOB57_008125.
- D-Glyceraldehyde 3-phosphate <=> Glycerone phosphate (R01015, EC 5.3.1.1). Catalysed by triosephosphate isomerase (TIM): tpiA (AOB57_008155).
- D-Glyceraldehyde 3-phosphate <=> 3-Phospho-D-glyceroyl phosphate. D-Glyceraldehyde 3-phosphate + Orthophosphate + NAD+ <=> 3-Phospho-D-glyceroyl phosphate + NADH + H+ (R01061, EC 1.2.1.59). Catalysed by glyceraldehyde-3-phosphate dehydrogenase (NAD(P)+) (phosphorylating): AOB57_000070.
- D-Glyceraldehyde 3-phosphate <=> 3-Phospho-D-glyceroyl phosphate. D-Glyceraldehyde 3-phosphate + Orthophosphate + NADP+ <=> 3-Phospho-D-glyceroyl phosphate + NADPH + H+ (R01063, EC 1.2.1.59). Catalysed by glyceraldehyde-3-phosphate dehydrogenase (NAD(P)+) (phosphorylating): AOB57_000070.
- D-Ribose 5-phosphate <=> 5-Phospho-alpha-D-ribose 1-diphosphate. ATP + D-Ribose 5-phosphate <=> AMP + 5-Phospho-alpha-D-ribose 1-diphosphate (R01049, EC 2.7.6.1). Catalysed by ribose-phosphate pyrophosphokinase: AOB57_003100.
- D-Ribose 5-phosphate <=> D-Ribulose 5-phosphate (R01056, EC 5.3.1.6). Catalysed by ribose 5-phosphate isomerase A: rpiA (AOB57_012665).
- D-Fructose 6-phosphate <=> D-Fructose 1,6-bisphosphate. D-Fructose 1,6-bisphosphate + H2O <=> D-Fructose 6-phosphate + Orthophosphate (R00762, EC 3.1.3.11). Catalysed by fructose-1,6-bisphosphatase II: glpX (AOB57_010870).
- D-Fructose 1,6-bisphosphate <=> 6-Deoxy-5-ketofructose 1-phosphate. Methylglyoxal + D-Fructose 1,6-bisphosphate <=> D-Glyceraldehyde 3-phosphate + 6-Deoxy-5-ketofructose 1-phosphate (R10049, EC 2.2.1.11). Catalysed by fructose-bisphosphate aldolase / 6-deoxy-5-ketofructose 1-phosphate synthase: AOB57_003890.
- L-Aspartate 4-semialdehyde + 6-Deoxy-5-ketofructose 1-phosphate <=> 2-Amino-3,7-dideoxy-D-threo-hept-6-ulosonic acid. L-Aspartate 4-semialdehyde + 6-Deoxy-5-ketofructose 1-phosphate <=> 2-Amino-3,7-dideoxy-D-threo-hept-6-ulosonic acid + Hydroxypyruvaldehyde phosphate (R08568, EC 2.2.1.10). Catalysed by fructose-bisphosphate aldolase / 2-amino-3,7-dideoxy-D-threo-hept-6-ulosonate synthase: AOB57_005170, AOB57_008125.
- 2-Amino-3,7-dideoxy-D-threo-hept-6-ulosonic acid <=> 3-Dehydroquinate. 2-Amino-3,7-dideoxy-D-threo-hept-6-ulosonic acid + H2O + NAD+ <=> 3-Dehydroquinate + Ammonia + NADH + H+ (R08569, EC 1.4.1.24). Catalysed by 3-dehydroquinate synthase II: AOB57_008130.
- D-Fructose 6-phosphate <=> D-Fructose 1,6-bisphosphate. ADP + D-Fructose 6-phosphate <=> AMP + D-Fructose 1,6-bisphosphate (R05805, EC 2.7.1.146). Catalysed by ADP-dependent phosphofructokinase/glucokinase: AOB57_011160, pfkC (AOB57_011165).
- Sirohydrochlorin <=> Nickel-sirohydrochlorin. Sirohydrochlorin + Nickel(2+) <=> Nickel-sirohydrochlorin + 2 H+ (R11626, EC 4.99.1.11). Catalysed by sirohydrochlorin cobalto/nickelchelatase: cfbA (AOB57_003185).
- Nickel-sirohydrochlorin <=> Nickel-sirohydrochlorin a,c-diamide. Nickel-sirohydrochlorin + 2 ATP + 2 L-Glutamine + 2 H2O <=> Nickel-sirohydrochlorin a,c-diamide + 2 ADP + 2 L-Glutamate + 2 Orthophosphate (R11627, EC 6.3.5.12). Catalysed by Ni-sirohydrochlorin a,c-diamide synthase: cfbB (AOB57_003160).
- Nickel-sirohydrochlorin a,c-diamide <=> 15,17(3)-Seco-F430-17(3)-acid. ATP + Nickel-sirohydrochlorin a,c-diamide + 3 Reduced acceptor + H2O <=> ADP + Orthophosphate + 15,17(3)-Seco-F430-17(3)-acid + 3 Acceptor (R11628, EC 6.3.3.7). Catalysed by Ni-sirohydrochlorin a,c-diamide reductive cyclase subunit CfbC: cfbC (AOB57_003165); Ni-sirohydrochlorin a,c-diamide reductive cyclase subunit CfbD: AOB57_003170.
- 15,17(3)-Seco-F430-17(3)-acid <=> Coenzyme F430. 15,17(3)-Seco-F430-17(3)-acid + ATP <=> Coenzyme F430 + ADP + Orthophosphate (R11629, EC 6.4.1.9). Catalysed by coenzyme F430 synthetase: cfbE (AOB57_003180).
- Indole <=> L-Tryptophan. L-Serine + Indole <=> L-Tryptophan + H2O (R00674, EC 4.2.1.20). Catalysed by tryptophan synthase alpha chain: AOB57_013260; tryptophan synthase beta chain: trpB; tryptophan synthase beta chain: AOB57_010940.
- L-Arginine <=> L-Citrulline. L-Arginine + H2O <=> L-Citrulline + Ammonia (R00552, EC 3.5.3.6). Catalysed by arginine deiminase: AOB57_009675.
- L-Arginine <=> Agmatine. L-Arginine <=> Agmatine + CO2 (R00566, EC 4.1.1.19). Catalysed by arginine decarboxylase: AOB57_001030.
- Agmatine <=> Putrescine. Agmatine + H2O <=> Putrescine + Urea (R01157, EC 3.5.3.11). Catalysed by agmatinase: speB (AOB57_006760).
- Prephenate <=> 3-(4-Hydroxyphenyl)pyruvate. Prephenate + NAD+ <=> 3-(4-Hydroxyphenyl)pyruvate + CO2 + NADH + H+ (R01728, EC 1.3.1.12). Catalysed by prephenate dehydrogenase: AOB57_008145.
- Isocitrate <=> 2-Oxoglutarate. Isocitrate + NAD+ <=> 2-Oxoglutarate + CO2 + NADH + H+ (R00709, EC 1.1.1.41). Catalysed by isocitrate dehydrogenase (NAD+): AOB57_007035.
- (S)-Malate <=> Fumarate. (S)-Malate <=> Fumarate + H2O (R01082, EC 4.2.1.2). Catalysed by fumarate hydratase subunit alpha: AOB57_013475; fumarate hydratase subunit beta: AOB57_013480; fumarate hydratase, class II: AOB57_012165.
- D-Glucose 1-phosphate <=> alpha-D-Glucose 6-phosphate (R00959, EC 5.4.2.2). Catalysed by phosphomannomutase / phosphoglucomutase: glmM.
- alpha-D-Glucose 6-phosphate <=> beta-D-Glucose 6-phosphate (R02739, EC 5.3.1.9). Catalysed by glucose-6-phosphate isomerase, archaeal: AOB57_009810, AOB57_010535.
- alpha-D-Glucose 6-phosphate <=> beta-D-Fructose 6-phosphate (R02740, EC 5.3.1.9). Catalysed by glucose-6-phosphate isomerase, archaeal: AOB57_009810, AOB57_010535.
- alpha-D-Glucose 6-phosphate <=> D-Fructose 6-phosphate (R13199, EC 5.3.1.9). Catalysed by glucose-6-phosphate isomerase, archaeal: AOB57_009810, AOB57_010535.
- D-Glucose 1-phosphate <=> D-Glucose 6-phosphate (R08639, EC 5.4.2.2). Catalysed by phosphomannomutase / phosphoglucomutase: glmM.
- D-Glucose 6-phosphate <=> D-Fructose 6-phosphate (R00771, EC 5.3.1.9). Catalysed by glucose-6-phosphate isomerase, archaeal: AOB57_009810, AOB57_010535.
- D-Glucose 6-phosphate <=> 1D-myo-Inositol 3-phosphate (R07324, EC 5.5.1.4). Catalysed by myo-inositol-1-phosphate synthase: AOB57_008640, AOB57_013190.
- 1D-myo-Inositol 3-phosphate <=> myo-Inositol. 1D-myo-Inositol 3-phosphate + H2O <=> myo-Inositol + Orthophosphate (R01187, EC 3.1.3.25). Catalysed by myo-inositol-1(or 4)-monophosphatase: AOB57_000065.
- Starch <=> D-Glucose 1-phosphate. Starch + Orthophosphate <=> Amylose + D-Glucose 1-phosphate (R02111, EC 2.4.1.1). Catalysed by glycogen phosphorylase: glgP (AOB57_013605).
- Starch <=> Maltose + Dextrin. Starch <=> Dextrin + Maltose (R02112, EC 3.2.1.1). Catalysed by alpha-amylase: AOB57_006495; alpha-amylase: AOB57_006500.
- Maltodextrin <=> Maltose. Maltodextrin + H2O <=> Maltose (R11262, EC 3.2.1.1). Catalysed by alpha-amylase: AOB57_006495; alpha-amylase: AOB57_006500.
- alpha,alpha-Trehalose <=> D-Glucose. alpha,alpha-Trehalose + H2O <=> 2 D-Glucose (R00010, EC 3.2.1.28). Catalysed by alpha,alpha-trehalase: AOB57_003005.
- L-Homoserine <=> O-Succinyl-L-homoserine. Succinyl-CoA + L-Homoserine <=> CoA + O-Succinyl-L-homoserine (R01777, EC 2.3.1.46). Catalysed by homoserine O-acetyltransferase/O-succinyltransferase: AOB57_000550.
- Succinate <=> Fumarate. Quinone + Succinate <=> Hydroquinone + Fumarate (R02164, EC 1.3.5.1). Catalysed by succinate dehydrogenase flavoprotein subunit: AOB57_012175; succinate dehydrogenase iron-sulfur subunit: AOB57_012170.
- AMP <=> ADP. ATP + AMP <=> 2 ADP (R00127, EC 2.7.4.3). Catalysed by adenylate kinase: AOB57_010680; adenylate kinase: AOB57_003455.
- IMP <=> 1-(5'-Phosphoribosyl)-5-formamido-4-imidazolecarboxamide. IMP + H2O <=> 1-(5'-Phosphoribosyl)-5-formamido-4-imidazolecarboxamide (R01127, EC 3.5.4.10). Catalysed by phosphoribosylaminoimidazolecarboxamide formyltransferase / IMP cyclohydrolase: purH (AOB57_006615).
- Xanthosine 5'-phosphate <=> Xanthosine. Xanthosine 5'-phosphate + H2O <=> Xanthosine + Orthophosphate (R02719, EC 3.1.3.5). Catalysed by 5'/3'-nucleotidase: surE (AOB57_008745).
- L-Asparagine <=> L-Aspartate. ATP + L-Aspartate + L-Glutamine + H2O <=> AMP + Diphosphate + L-Asparagine + L-Glutamate (R00578, EC 6.3.5.4). Catalysed by asparagine synthase (glutamine-hydrolysing): AOB57_001670.
- 5-Phosphoribosylamine <=> 5-Phospho-alpha-D-ribose 1-diphosphate. 5-Phosphoribosylamine + Diphosphate + L-Glutamate <=> L-Glutamine + 5-Phospho-alpha-D-ribose 1-diphosphate + H2O (R01072, EC 2.4.2.14). Catalysed by amidophosphoribosyltransferase: purF (AOB57_010915).
- L-Leucine <=> 4-Methyl-2-oxopentanoate. L-Leucine + 2-Oxoglutarate <=> 4-Methyl-2-oxopentanoate + L-Glutamate (R01090, EC 2.6.1.42). Catalysed by branched-chain amino acid aminotransferase: ilvE.
- beta-D-Glucose <=> beta-D-Glucose 6-phosphate. beta-D-Glucose + ADP <=> beta-D-Glucose 6-phosphate + AMP (R09086, EC 2.7.1.147). Catalysed by ADP-dependent phosphofructokinase/glucokinase: AOB57_011160, pfkC.
- Homoisocitrate <=> 2-Oxoadipate. Homoisocitrate + NAD+ <=> 2-Oxoadipate + CO2 + NADH + H+ (R01934, EC 1.1.1.87). Catalysed by methanogen homoisocitrate dehydrogenase: AOB57_003530.
- N-Acetylornithine <=> N-Acetyl-L-glutamate 5-semialdehyde. N-Acetylornithine + 2-Oxoglutarate <=> N-Acetyl-L-glutamate 5-semialdehyde + L-Glutamate (R02283, EC 2.6.1.11). Catalysed by acetylornithine/N-succinyldiaminopimelate aminotransferase: AOB57_008820.
- Prunasin <=> Mandelonitrile. Prunasin + H2O <=> Mandelonitrile + D-Glucose (R02558, EC 3.2.1.21). Catalysed by beta-glucosidase: AOB57_011300.
- Prunasin <=> Amygdalin. Prunasin + D-Glucose <=> Amygdalin + H2O (R02985, EC 3.2.1.21). Catalysed by beta-glucosidase: AOB57_011300.
- 5-Phosphoribosylamine <=> 5'-Phosphoribosylglycinamide. ATP + 5-Phosphoribosylamine + Glycine <=> ADP + Orthophosphate + 5'-Phosphoribosylglycinamide (R04144, EC 6.3.4.13). Catalysed by phosphoribosylamine---glycine ligase: purD (AOB57_001945).
- 5'-Phosphoribosylglycinamide <=> 5'-Phosphoribosyl-N-formylglycinamide. 10-Formyltetrahydrofolate + 5'-Phosphoribosylglycinamide <=> Tetrahydrofolate + 5'-Phosphoribosyl-N-formylglycinamide (R04325, EC 2.1.2.2). Catalysed by phosphoribosylglycinamide formyltransferase 1: AOB57_011020.
- 5'-Phosphoribosyl-N-formylglycinamide <=> 2-(Formamido)-N1-(5'-phosphoribosyl)acetamidine. ATP + 5'-Phosphoribosyl-N-formylglycinamide + L-Glutamine + H2O <=> ADP + Orthophosphate + 2-(Formamido)-N1-(5'-phosphoribosyl)acetamidine + L-Glutamate (R04463, EC 6.3.5.3). Catalysed by phosphoribosylformylglycinamidine synthase subunit PurS: purS (AOB57_012390); phosphoribosylformylglycinamidine synthase subunit PurQ / glutaminase: purQ; phosphoribosylformylglycinamidine synthase subunit PurL: purL (AOB57_006490).
- 2-(Formamido)-N1-(5'-phosphoribosyl)acetamidine <=> Aminoimidazole ribotide. ATP + 2-(Formamido)-N1-(5'-phosphoribosyl)acetamidine <=> ADP + Orthophosphate + Aminoimidazole ribotide (R04208, EC 6.3.3.1). Catalysed by phosphoribosylformylglycinamidine cyclo-ligase: AOB57_008860.
- 5-Carboxyamino-1-(5-phospho-D-ribosyl)imidazole <=> 1-(5-Phospho-D-ribosyl)-5-amino-4-imidazolecarboxylate (R07405, EC 5.4.99.18). Catalysed by 5-(carboxyamino)imidazole ribonucleotide mutase: AOB57_012280.
- 1-(5-Phospho-D-ribosyl)-5-amino-4-imidazolecarboxylate <=> 1-(5'-Phosphoribosyl)-5-amino-4-(N-succinocarboxamide)-imidazole. ATP + 1-(5-Phospho-D-ribosyl)-5-amino-4-imidazolecarboxylate + L-Aspartate <=> ADP + Orthophosphate + 1-(5'-Phosphoribosyl)-5-amino-4-(N-succinocarboxamide)-imidazole (R04591, EC 6.3.2.6). Catalysed by phosphoribosylaminoimidazole-succinocarboxamide synthase: AOB57_006465.
- 1-(5'-Phosphoribosyl)-5-amino-4-(N-succinocarboxamide)-imidazole <=> 1-(5'-Phosphoribosyl)-5-amino-4-imidazolecarboxamide. 1-(5'-Phosphoribosyl)-5-amino-4-(N-succinocarboxamide)-imidazole <=> Fumarate + 1-(5'-Phosphoribosyl)-5-amino-4-imidazolecarboxamide (R04559, EC 4.3.2.2). Catalysed by adenylosuccinate lyase: AOB57_006805.
- 1-(5'-Phosphoribosyl)-5-amino-4-imidazolecarboxamide <=> 1-(5'-Phosphoribosyl)-5-formamido-4-imidazolecarboxamide. 10-Formyltetrahydrofolate + 1-(5'-Phosphoribosyl)-5-amino-4-imidazolecarboxamide <=> Tetrahydrofolate + 1-(5'-Phosphoribosyl)-5-formamido-4-imidazolecarboxamide (R04560, EC 2.1.2.3). Catalysed by phosphoribosylaminoimidazolecarboxamide formyltransferase / IMP cyclohydrolase: purH.
- 1-(5'-Phosphoribosyl)-5-amino-4-imidazolecarboxamide <=> 1-(5'-Phosphoribosyl)-5-formamido-4-imidazolecarboxamide. Formate + ATP + 1-(5'-Phosphoribosyl)-5-amino-4-imidazolecarboxamide <=> ADP + Orthophosphate + 1-(5'-Phosphoribosyl)-5-formamido-4-imidazolecarboxamide (R06975, EC 6.3.4.23). Catalysed by 5-formaminoimidazole-4-carboxamide-1-(beta)-D-ribofuranosyl 5'-monophosphate synthetase: AOB57_003310, AOB57_009245.
- Homoisocitrate <=> (Z)-But-1-ene-1,2,4-tricarboxylate. Homoisocitrate <=> (Z)-But-1-ene-1,2,4-tricarboxylate + H2O (R04371, EC 4.2.1.114). Catalysed by methanogen homoaconitase large subunit: AOB57_002735; methanogen homoaconitase small subunit: AOB57_003550.
- alpha-D-Glucose <=> alpha-D-Glucose 6-phosphate. alpha-D-Glucose + ADP <=> alpha-D-Glucose 6-phosphate + AMP (R09085, EC 2.7.1.147). Catalysed by ADP-dependent phosphofructokinase/glucokinase: AOB57_011160, pfkC.
- UDP-glucose <=> D-Glucose 1-phosphate. UTP + D-Glucose 1-phosphate <=> Diphosphate + UDP-glucose (R00289, EC 2.7.7.9). Catalysed by UTP--glucose-1-phosphate uridylyltransferase: galU (AOB57_007675).
- UDP-glucose <=> Amylose. UDP-glucose + Amylose <=> UDP + Amylose (R00292, EC 2.4.1.11). Catalysed by glycogen synthase: AOB57_010405.
- D-Fructose <=> D-Fructose 6-phosphate. ATP + D-Fructose <=> ADP + D-Fructose 6-phosphate (R00760, EC 2.7.1.4). Catalysed by fructokinase: AOB57_014390.

Other genes on the map
- AOB57_005335: pyruvate, phosphate dikinase [K01006; EC 2.7.9.1]

Modules complete in this genome
- Valine/isoleucine biosynthesis, pyruvate => valine / 2-oxobutanoate => isoleucine (M00019)
- Cysteine biosynthesis, serine => cysteine (M00021)
- Tryptophan biosynthesis, chorismate => tryptophan (M00023)
- C10-C20 isoprenoid biosynthesis, bacteria (M00364)
- C10-C20 isoprenoid biosynthesis, archaea (M00365)
- Leucine biosynthesis, 2-oxoisovalerate => 2-oxoisocaproate (M00432)
- C5 isoprenoid biosynthesis, mevalonate pathway, archaea (M00849)
- Heme biosynthesis, archaea, siroheme => heme (M00847)
- dTDP-L-Rha biosynthesis, Glc-1P => dTDP-L-Rha (M00793)

Related pathways
- Glycolysis / Gluconeogenesis; Citrate cycle (TCA cycle); Pentose phosphate pathway; Ubiquinone and other terpenoid-quinone biosynthesis; Arginine biosynthesis; Purine metabolism; Alanine, aspartate and glutamate metabolism; Glycine, serine and threonine metabolism; Monobactam biosynthesis; Cysteine and methionine metabolism; Valine, leucine and isoleucine degradation; Valine, leucine and isoleucine biosynthesis; Lysine biosynthesis; Carbapenem biosynthesis; Histidine metabolism; Tryptophan metabolism; Phenylalanine, tyrosine and tryptophan biosynthesis; Novobiocin biosynthesis; Cyanoamino acid metabolism; Starch and sucrose metabolism; Streptomycin biosynthesis; Polyketide sugar unit biosynthesis; Acarbose and validamycin biosynthesis; Glycerophospholipid metabolism; Glyoxylate and dicarboxylate metabolism; Butanoate metabolism; Riboflavin metabolism; Pantothenate and CoA biosynthesis; Porphyrin metabolism; Terpenoid backbone biosynthesis; Biosynthesis of various plant secondary metabolites
